Cysteine and methionine metabolism - Brachyspira hyodysenteriae B204
KEGG pathway bhyb00270
Organism: Brachyspira hyodysenteriae B204 (Prokaryotes > Bacteria > Spirochaetota > Brachyspira)
Derived from the reference map by orthology, which does not show that the pathway is active here.
Only part of this genome's gene assignments is listed here.
Class: Metabolism > Amino acid metabolism

Reactions:
* L-Methionine => S-Adenosyl-L-methionine. Orthophosphate + Diphosphate + S-Adenosyl-L-methionine <=> ATP + L-Methionine + H2O (R00177, EC 2.5.1.6). Catalysed by S-adenosylmethionine synthetase: metK (B204_002186).
* 5-Methylthio-D-ribose => S-Methyl-5-thio-D-ribose 1-phosphate. ATP + 5-Methylthio-D-ribose <=> ADP + S-Methyl-5-thio-D-ribose 1-phosphate (R04143, EC 2.7.1.100). Catalysed by 5-methylthioribose kinase: mtnK (B204_000768), mtnK (B204_002256).
* S-Methyl-5-thio-D-ribose 1-phosphate <=> S-Methyl-5-thio-D-ribulose 1-phosphate (R04420, EC 5.3.1.23). Catalysed by methylthioribose-1-phosphate isomerase: mtnA (B204_000767).
* L-Homoserine => O-Phospho-L-homoserine. ATP + L-Homoserine <=> ADP + O-Phospho-L-homoserine (R01771, EC 2.7.1.39). Catalysed by homoserine kinase: thrB (B204_000436).
* L-Serine <=> O-Acetyl-L-serine. L-Serine + Acetyl-CoA <=> O-Acetyl-L-serine + CoA (R00586, EC 2.3.1.30). Catalysed by serine O-acetyltransferase: epsC (B204_000294).
* 3-Phosphonooxypyruvate <=> 3-Phospho-D-glycerate. 3-Phospho-D-glycerate + NAD+ <=> 3-Phosphonooxypyruvate + NADH + H+ (R01513, EC 1.1.1.95). Catalysed by D-3-phosphoglycerate dehydrogenase / 2-oxoglutarate reductase: serA (B204_000337).

Modules complete in this genome:
* Cysteine biosynthesis, serine => cysteine (M00021)
